One subsystem of Limosilactobacillus_ingluviei_MAG_01_testmultiplegenomes (TheMEMOLab/SalmonMicrobialGenomeAtlas_SMGA), a genome-scale metabolic model of Limosilactobacillus ingluviei: 3 reactions and 5 genes.
The model file names no subsystems; reactions are grouped by the subsystem or pathway that their identifiers have in BiGG, VMH, KEGG or MetaCyc, so a group may be only a fragment of its pathway.

reaction | equation | compartment | EC | gene rule | PMID
acetaldehyde NAD plus oxidoreductase CoA acetylating | NAD+ + CoA + Acetaldehyde <=> H+ + NADH + Acetyl-CoA | cytosol | 1.2.1.10 | (Limosilactobacillus_ingluviei_MAG_01__testmultiplegenomes.RAST.CDS.1193 or Limosilactobacillus_ingluviei_MAG_01__testmultiplegenomes.RAST.CDS.364) or Limosilactobacillus_ingluviei_MAG_01__testmultiplegenomes.RAST.CDS.364 | -
L Phenylalanine 2 oxoglutarate aminotransferase | 2-Oxoglutarate + L-Phenylalanine <=> L-Glutamate + Phenylpyruvate | cytosol | 2.6.1.1, 2.6.1.5, 2.6.1.57 | Limosilactobacillus_ingluviei_MAG_01__testmultiplegenomes.RAST.CDS.502 or Limosilactobacillus_ingluviei_MAG_01__testmultiplegenomes.RAST.CDS.499 | -
2 phenylacetamide amidohydrolase | H2O + H+ + 2 Phenylacetamide <=> Ammonium + Phenylacetic acid | cytosol | 3.5.1.4 | Limosilactobacillus_ingluviei_MAG_01__testmultiplegenomes.RAST.CDS.1066 | -

Subsystem: Phenylalanine metabolism